Nucleotide salvage pathway in Staphylococcus aureus M0584
Subsystem of AGORA2 Staphylococcus aureus M0584, a genome-scale metabolic model of Staphylococcus aureus M0584, version 2.01. It holds 4 reactions and 4 genes.

reaction | equation | compartment | EC | gene rule | PMID
ADPT: Adenine Phosphoribosyltransferase | Adenine + 5-Phospho-alpha-D-ribose 1-diphosphate => AMP + Diphosphate | cytosol | 2.4.2.7, 2.4.2.8 | UIM_RS12060 | -
GUAPRT: Guanine Phosphoribosyltransferase | Guanine + 5-Phospho-alpha-D-ribose 1-diphosphate => GMP + Diphosphate | cytosol | 2.4.2.22, 2.4.2.7, 2.4.2.8 | UIM_RS06255 | -
HXPRT: Hypoxanthine Phosphoribosyltransferase (Hypoxanthine) | Hypoxanthine + 5-Phospho-alpha-D-ribose 1-diphosphate => IMP + Diphosphate | cytosol | 2.4.2.8 | UIM_RS06255 | -
UPPRT: uracil phosphoribosyltransferase | 5-Phospho-alpha-D-ribose 1-diphosphate + uracil => Diphosphate + UMP | cytosol | 2.4.2.9 | (UIM_RS09585 or UIM_RS14470) and UIM_RS09585 | -

Genes: UIM_RS12060, UIM_RS06255, UIM_RS09585, UIM_RS14470